One subsystem of succinateaerobicNH4 (SBRG/MetPath), a genome-scale metabolic model of Escherichia coli str. K-12 substr. MG1655: 134 reactions and 53 genes.

- Acetoacetyl-ACP + H+ + Nicotinamide adenine dinucleotide phosphate - reduced ⇌ (3R)-3-Hydroxyacyl-[acyl-carrier protein] + Nicotinamide adenine dinucleotide phosphate in the cytosol. 3-oxoacyl-[acyl-carrier-protein] reductase (n-C4:0) (EC 1.1.1.100), encoded by fabG.
- (3R)-3-Hydroxyacyl-[acyl-carrier protein] → But-2-enoyl-[acyl-carrier protein] + H2O in the cytosol. 3-hydroxyacyl-[acyl-carrier-protein] dehydratase (n-C4:0) (EC 4.2.1.58), encoded by fabA or fabZ.
- But-2-enoyl-[acyl-carrier protein] + H+ + Nicotinamide adenine dinucleotide - reduced → Butyryl-ACP (n-C4:0ACP) + Nicotinamide adenine dinucleotide in the cytosol. Enoyl-[acyl-carrier-protein] reductase (NADH) (n-C4:0) (EC 2.3.1.-), encoded by fabI.
- Butyryl-ACP (n-C4:0ACP) + H+ + Malonyl-[acyl-carrier protein] → 3-Oxohexanoyl-[acyl-carrier protein] + Acyl carrier protein + CO2 in the cytosol. 3-oxoacyl-[acyl-carrier-protein] synthase (n-C6:0) (EC 2.3.1.86), encoded by fabF or fabB.
- 3-Oxohexanoyl-[acyl-carrier protein] + H+ + Nicotinamide adenine dinucleotide phosphate - reduced ⇌ (R)-3-Hydroxyhexanoyl-[acyl-carrier protein] + Nicotinamide adenine dinucleotide phosphate in the cytosol. 3-oxoacyl-[acyl-carrier-protein] reductase (n-C6:0) (EC 1.1.1.100, 2.3.1.-, 2.3.1.85), encoded by fabG.
- (R)-3-Hydroxyhexanoyl-[acyl-carrier protein] → H2O + Trans-Hex-2-enoyl-[acyl-carrier protein] in the cytosol. 3-hydroxyacyl-[acyl-carrier-protein] dehydratase (n-C6:0) (EC 2.3.1.-, 2.3.1.85, 2.3.1.86), encoded by fabA or fabZ.
- H+ + Nicotinamide adenine dinucleotide - reduced + Trans-Hex-2-enoyl-[acyl-carrier protein] → Hexanoyl-ACP (n-C6:0ACP) + Nicotinamide adenine dinucleotide in the cytosol. Enoyl-[acyl-carrier-protein] reductase (NADH) (n-C6:0) (EC 2.3.1.-), encoded by fabI.
- H+ + Hexanoyl-ACP (n-C6:0ACP) + Malonyl-[acyl-carrier protein] → 3-Oxooctanoyl-[acyl-carrier protein] + Acyl carrier protein + CO2 in the cytosol. 3-oxoacyl-[acyl-carrier-protein] synthase (n-C8:0) (EC 2.3.1.86), encoded by fabB or fabF.
- 3-Oxooctanoyl-[acyl-carrier protein] + H+ + Nicotinamide adenine dinucleotide phosphate - reduced ⇌ (R)-3-Hydroxyoctanoyl-[acyl-carrier protein] + Nicotinamide adenine dinucleotide phosphate in the cytosol. 3-oxoacyl-[acyl-carrier-protein] reductase (n-C8:0) (EC 1.1.1.100, 2.3.1.-, 2.3.1.85), encoded by fabG.
- (R)-3-Hydroxyoctanoyl-[acyl-carrier protein] → H2O + Trans-Oct-2-enoyl-[acyl-carrier protein] in the cytosol. 3-hydroxyacyl-[acyl-carrier-protein] dehydratase (n-C8:0) (EC 2.3.1.-, 2.3.1.85, 2.3.1.86), encoded by fabA or fabZ.
- H+ + Nicotinamide adenine dinucleotide - reduced + Trans-Oct-2-enoyl-[acyl-carrier protein] → Nicotinamide adenine dinucleotide + Octanoyl-ACP (n-C8:0ACP) in the cytosol. Enoyl-[acyl-carrier-protein] reductase (NADH) (n-C8:0) (EC 2.3.1.-), encoded by fabI.
- H+ + Malonyl-[acyl-carrier protein] + Octanoyl-ACP (n-C8:0ACP) → 3-Oxodecanoyl-[acyl-carrier protein] + Acyl carrier protein + CO2 in the cytosol. 3-oxoacyl-[acyl-carrier-protein] synthase (n-C10:0) (EC 2.3.1.86), encoded by fabB or fabF.
- 3-Oxodecanoyl-[acyl-carrier protein] + H+ + Nicotinamide adenine dinucleotide phosphate - reduced ⇌ (R)-3-Hydroxydecanoyl-[acyl-carrier protein] + Nicotinamide adenine dinucleotide phosphate in the cytosol. 3-oxoacyl-[acyl-carrier-protein] reductase (n-C10:0) (EC 1.1.1.100, 2.3.1.-, 2.3.1.85), encoded by fabG.
- (R)-3-Hydroxydecanoyl-[acyl-carrier protein] → H2O + Trans-Dec-2-enoyl-[acyl-carrier protein] in the cytosol. 3-hydroxyacyl-[acyl-carrier-protein] dehydratase (n-C10:0) (EC 2.3.1.-, 2.3.1.85, 2.3.1.86), encoded by fabA or fabZ.
- H+ + Nicotinamide adenine dinucleotide - reduced + Trans-Dec-2-enoyl-[acyl-carrier protein] → Decanoyl-ACP (n-C10:0ACP) + Nicotinamide adenine dinucleotide in the cytosol. Enoyl-[acyl-carrier-protein] reductase (NADH) (n-C10:0) (EC 2.3.1.-), encoded by fabI.
- Decanoyl-ACP (n-C10:0ACP) + H+ + Malonyl-[acyl-carrier protein] → 3-Oxododecanoyl-[acyl-carrier protein] + Acyl carrier protein + CO2 in the cytosol. 3-oxoacyl-[acyl-carrier-protein] synthase (n-C12:0) (EC 2.3.1.86), encoded by fabF or fabB.
- 3-Oxododecanoyl-[acyl-carrier protein] + H+ + Nicotinamide adenine dinucleotide phosphate - reduced ⇌ (R)-3-Hydroxydodecanoyl-[acyl-carrier protein] + Nicotinamide adenine dinucleotide phosphate in the cytosol. 3-oxoacyl-[acyl-carrier-protein] reductase (n-C12:0) (EC 1.1.1.100, 2.3.1.-, 2.3.1.85), encoded by fabG.
- (R)-3-Hydroxydodecanoyl-[acyl-carrier protein] → H2O + Trans-Dodec-2-enoyl-[acyl-carrier protein] in the cytosol. 3-hydroxyacyl-[acyl-carrier-protein] dehydratase (n-C12:0) (EC 2.3.1.-, 2.3.1.85, 2.3.1.86), encoded by fabZ or fabA.
- H+ + Nicotinamide adenine dinucleotide - reduced + Trans-Dodec-2-enoyl-[acyl-carrier protein] → Dodecanoyl-ACP (n-C12:0ACP) + Nicotinamide adenine dinucleotide in the cytosol. Enoyl-[acyl-carrier-protein] reductase (NADH) (n-C12:0) (EC 2.3.1.-), encoded by fabI.
- Dodecanoyl-ACP (n-C12:0ACP) + H+ + Malonyl-[acyl-carrier protein] → 3-Oxotetradecanoyl-[acyl-carrier protein] + Acyl carrier protein + CO2 in the cytosol. 3-oxoacyl-[acyl-carrier-protein] synthase (n-C14:0) (EC 2.3.1.86), encoded by fabB or fabF.
- 3-Oxotetradecanoyl-[acyl-carrier protein] + H+ + Nicotinamide adenine dinucleotide phosphate - reduced ⇌ (R)-3-Hydroxytetradecanoyl-[acyl-carrier protein] + Nicotinamide adenine dinucleotide phosphate in the cytosol. 3-oxoacyl-[acyl-carrier-protein] reductase (n-C14:0) (EC 1.1.1.100, 2.3.1.-, 2.3.1.85), encoded by fabG.
- (R)-3-Hydroxytetradecanoyl-[acyl-carrier protein] → H2O + Trans-Tetradec-2-enoyl-[acyl-carrier protein] in the cytosol. 3-hydroxyacyl-[acyl-carrier-protein] dehydratase (n-C14:0) (EC 2.3.1.-, 2.3.1.85, 2.3.1.86), encoded by fabA or fabZ.
- H+ + Nicotinamide adenine dinucleotide - reduced + Trans-Tetradec-2-enoyl-[acyl-carrier protein] → Myristoyl-ACP (n-C14:0ACP) + Nicotinamide adenine dinucleotide in the cytosol. Enoyl-[acyl-carrier-protein] reductase (NADH) (n-C14:0) (EC 2.3.1.-), encoded by fabI.
- H+ + Malonyl-[acyl-carrier protein] + Myristoyl-ACP (n-C14:0ACP) → 3-Oxohexadecanoyl-[acyl-carrier protein] + Acyl carrier protein + CO2 in the cytosol. 3-oxoacyl-[acyl-carrier-protein] synthase (n-C16:0) (EC 2.3.1.86), encoded by fabB or fabF.
- 3-Oxohexadecanoyl-[acyl-carrier protein] + H+ + Nicotinamide adenine dinucleotide phosphate - reduced ⇌ R-3-hydroxypalmitoyl-[acyl-carrier protein] + Nicotinamide adenine dinucleotide phosphate in the cytosol. 3-oxoacyl-[acyl-carrier-protein] reductase (n-C16:0) (EC 1.1.1.100, 2.3.1.-, 2.3.1.85), encoded by fabG.
- R-3-hydroxypalmitoyl-[acyl-carrier protein] → H2O + Trans-Hexadec-2-enoyl-[acyl-carrier protein] in the cytosol. 3-hydroxyacyl-[acyl-carrier-protein] dehydratase (n-C16:0) (EC 2.3.1.-, 2.3.1.85, 2.3.1.86), encoded by fabA or fabZ.
- H+ + Nicotinamide adenine dinucleotide - reduced + Trans-Hexadec-2-enoyl-[acyl-carrier protein] → Nicotinamide adenine dinucleotide + Palmitoyl-ACP (n-C16:0ACP) in the cytosol. Enoyl-[acyl-carrier-protein] reductase (NADH) (n-C16:0) (EC 1.3.1.9), encoded by fabI.
- H+ + Malonyl-[acyl-carrier protein] + Palmitoyl-ACP (n-C16:0ACP) → 3-Oxooctadecanoyl-[acyl-carrier protein] + Acyl carrier protein + CO2 in the cytosol. 3-oxoacyl-[acyl-carrier-protein] synthase (n-C18:0) (EC 2.3.1.41), encoded by fabF or fabB.
- 3-Oxooctadecanoyl-[acyl-carrier protein] + H+ + Nicotinamide adenine dinucleotide phosphate - reduced ⇌ (R)-3-Hydroxyoctadecanoyl-[acyl-carrier protein] + Nicotinamide adenine dinucleotide phosphate in the cytosol. 3-oxoacyl-[acyl-carrier-protein] reductase (n-C18:0) (EC 1.1.1.100), encoded by fabG.
- (R)-3-Hydroxyoctadecanoyl-[acyl-carrier protein] → H2O + Trans-octadec-2-enoyl-[acyl-carrier protein] in the cytosol. 3-hydroxyacyl-[acyl-carrier-protein] dehydratase (n-C18:0) (EC 2.3.1.-, 4.2.1.-, 4.2.1.61), encoded by fabA or fabZ.
- H+ + Nicotinamide adenine dinucleotide - reduced + Trans-octadec-2-enoyl-[acyl-carrier protein] → Nicotinamide adenine dinucleotide + Octadecanoyl-ACP (n-C18:0ACP) in the cytosol. Enoyl-[acyl-carrier-protein] reductase (NADH) (n-C18:0) (EC 1.3.1.9), encoded by fabI.
- H+ + Nicotinamide adenine dinucleotide phosphate - reduced + Trans-octadec-2-enoyl-[acyl-carrier protein] → Nicotinamide adenine dinucleotide phosphate + Octadecanoyl-ACP (n-C18:0ACP) in the cytosol. Enoyl-[acyl-carrier-protein] reductase (NADPH) (n-C18:0) (EC 1.3.1.10), encoded by fabI.
- Acyl carrier protein + ATP + Tetradecanoate (n-C14:0) → AMP + Myristoyl-ACP (n-C14:0ACP) + Diphosphate in the cytosol. Acyl-[acyl-carrier-protein] synthetase (n-C14:0) (EC 6.2.1.20), encoded by aas and acpP.
- H2O + Myristoyl-ACP (n-C14:0ACP) → Acyl carrier protein + H+ + Tetradecanoate (n-C14:0) in the cytosol. Fatty-acyl-ACP hydrolase (EC 3.1.2.14), encoded by acpH.
- Acyl carrier protein + ATP + Tetradecenoate (n-C14:1) → AMP + Diphosphate + Cis-tetradec-7-enoyl-[acyl-carrier protein] (n-C14:1) in the cytosol. Acyl-[acyl-carrier-protein] synthetase  (n-C14:1) (EC 6.2.1.20), encoded by aas and acpP.
- H+ + Malonyl-[acyl-carrier protein] + Cis-tetradec-7-enoyl-[acyl-carrier protein] (n-C14:1) → 3-oxo-cis-palm-9-eoyl-[acyl-carrier protein] + Acyl carrier protein + CO2 in the cytosol. 3-oxoacyl-[acyl-carrier-protein] synthase (n-C16:1) (EC 2.3.1.41), encoded by fabB.
- 3-oxo-cis-palm-9-eoyl-[acyl-carrier protein] + H+ + Nicotinamide adenine dinucleotide phosphate - reduced → (R)-3-hydroxy-cis-palm-9-eoyl-[acyl-carrier protein] + Nicotinamide adenine dinucleotide phosphate in the cytosol. 3-oxoacyl-[acyl-carrier-protein] reductase (n-C16:1) (EC 1.1.1.100), encoded by fabG.
- (R)-3-hydroxy-cis-palm-9-eoyl-[acyl-carrier protein] → H2O + Trans-3-cis-9-palmitoleoyl-[acyl-carrier protein] in the cytosol. 3-hydroxyacyl-[acyl-carrier-protein] dehydratase (n-C16:1) (EC 4.2.1.61), encoded by fabZ or fabA.
- H+ + Nicotinamide adenine dinucleotide - reduced + Trans-3-cis-9-palmitoleoyl-[acyl-carrier protein] → Cis-hexadec-9-enoyl-[acyl-carrier protein] (n-C16:1) + Nicotinamide adenine dinucleotide in the cytosol. Enoyl-[acyl-carrier-protein] reductase (NADH) (n-C16:1) (EC 1.3.1.9), encoded by fabI.
- H+ + Cis-hexadec-9-enoyl-[acyl-carrier protein] (n-C16:1) + Malonyl-[acyl-carrier protein] → 3-oxo-cis-vacc-11-enoyl-[acyl-carrier protein] + Acyl carrier protein + CO2 in the cytosol. 3-oxoacyl-[acyl-carrier-protein] synthase (n-C18:1) (EC 2.3.1.179), encoded by fabF.
- 3-oxo-cis-vacc-11-enoyl-[acyl-carrier protein] + H+ + Nicotinamide adenine dinucleotide phosphate - reduced → (R)-3-hydroxy-cis-vacc-11-enoyl-[acyl-carrier protein] + Nicotinamide adenine dinucleotide phosphate in the cytosol. 3-oxoacyl-[acyl-carrier-protein] reductase (n-C18:1) (EC 1.1.1.100), encoded by fabG.
- (R)-3-hydroxy-cis-vacc-11-enoyl-[acyl-carrier protein] → H2O + Trans-3-cis-11-vacceoyl-[acyl-carrier protein] in the cytosol. 3-hydroxyacyl-[acyl-carrier-protein] dehydratase (n-C18:1) (EC 4.2.1.61), encoded by fabA or fabZ.
- H+ + Nicotinamide adenine dinucleotide - reduced + Trans-3-cis-11-vacceoyl-[acyl-carrier protein] → Nicotinamide adenine dinucleotide + Cis-octadec-11-enoyl-[acyl-carrier protein] (n-C18:1) in the cytosol. Enoyl-[acyl-carrier-protein] reductase (NADH) (n-C18:1) (EC 1.3.1.9), encoded by fabI.
- H+ + Nicotinamide adenine dinucleotide phosphate - reduced + Trans-3-cis-11-vacceoyl-[acyl-carrier protein] → Nicotinamide adenine dinucleotide phosphate + Cis-octadec-11-enoyl-[acyl-carrier protein] (n-C18:1) in the cytosol. Enoyl-[acyl-carrier-protein] reductase (NADPH) (n-C18:1) (EC 1.3.1.10), encoded by fabI.
- Acyl carrier protein + ATP + Hexadecanoate (n-C16:0) → AMP + Palmitoyl-ACP (n-C16:0ACP) + Diphosphate in the cytosol. Acyl-[acyl-carrier-protein] synthetase  (n-C16:0) (EC 6.2.1.20), encoded by aas and acpP.
- H2O + Palmitoyl-ACP (n-C16:0ACP) → Acyl carrier protein + H+ + Hexadecanoate (n-C16:0) in the cytosol. Fatty-acyl-ACP hydrolase (EC 3.1.2.14), encoded by acpH.
- Acyl carrier protein + ATP + Hexadecenoate (n-C16:1) → AMP + Cis-hexadec-9-enoyl-[acyl-carrier protein] (n-C16:1) + Diphosphate in the cytosol. Acyl-[acyl-carrier-protein] synthetase  (n-C16:1), encoded by aas and acpP.
- H2O + Cis-hexadec-9-enoyl-[acyl-carrier protein] (n-C16:1) → Acyl carrier protein + H+ + Hexadecenoate (n-C16:1) in the cytosol. Fatty-acyl-ACP hydrolase (EC 3.1.2.14), encoded by acpH.
- Acyl carrier protein + ATP + Octadecenoate (n-C18:1) → AMP + Cis-octadec-11-enoyl-[acyl-carrier protein] (n-C18:1) + Diphosphate in the cytosol. Acyl-[acyl-carrier-protein] synthetase  (n-C18:1), encoded by aas and acpP.
- Acyl carrier protein + ATP + Octadecanoate (n-C18:0) → AMP + Octadecanoyl-ACP (n-C18:0ACP) + Diphosphate in the cytosol. Acyl-[acyl-carrier-protein] synthetase  (n-C18:0) (EC 6.2.1.20), encoded by aas and acpP.
- Acyl carrier protein + ATP + Dodecanoate (n-C12:0) → AMP + Dodecanoyl-ACP (n-C12:0ACP) + Diphosphate in the cytosol. Acyl-[acyl-carrier-protein] synthetase  (n-C12:0) (EC 6.2.1.), encoded by aas and acpP.
- Dodecanoyl-ACP (n-C12:0ACP) + H2O → Acyl carrier protein + Dodecanoate (n-C12:0) + H+ in the cytosol. Fatty-acyl-ACP hydrolase (EC 3.1.2.21), encoded by acpH.
- Acyl carrier protein + ATP + Decanoate (n-C10:0) → AMP + Decanoyl-ACP (n-C10:0ACP) + Diphosphate in the cytosol. Acyl-[acyl-carrier-protein] synthetase  (n-C10:0) (EC 6.2.1.20), encoded by aas and acpP.
- Decanoyl-ACP (n-C10:0ACP) + H2O → Acyl carrier protein + Decanoate (n-C10:0) + H+ in the cytosol. Fatty-acyl-ACP hydrolase (EC 3.1.2.21), encoded by acpH.
- Acyl carrier protein + ATP + Octanoate (n-C8:0) → AMP + Octanoyl-ACP (n-C8:0ACP) + Diphosphate in the cytosol. Acyl-[acyl-carrier-protein] synthetase  (n-C8:0) (EC 6.2.1.), encoded by aas and acpP.
- H2O + Octanoyl-ACP (n-C8:0ACP) → Acyl carrier protein + H+ + Octanoate (n-C8:0) in the cytosol. Fatty-acyl-ACP hydrolase (EC 3.1.2.21), encoded by acpH.
- H+ + Nicotinamide adenine dinucleotide phosphate - reduced + Trans-3-cis-9-palmitoleoyl-[acyl-carrier protein] → Cis-hexadec-9-enoyl-[acyl-carrier protein] (n-C16:1) + Nicotinamide adenine dinucleotide phosphate in the cytosol. Enoyl-[acyl-carrier-protein] reductase (NADPH) (n-C16:1) (EC 1.3.1.10), encoded by fabI.
- H2O + Cis-tetradec-7-enoyl-[acyl-carrier protein] (n-C14:1) → Acyl carrier protein + H+ + Tetradecenoate (n-C14:1) in the cytosol. Fatty-acyl-ACP hydrolase (EC 3.1.2.14), encoded by acpH.
- H+ + Nicotinamide adenine dinucleotide phosphate - reduced + Trans-Hexadec-2-enoyl-[acyl-carrier protein] → Nicotinamide adenine dinucleotide phosphate + Palmitoyl-ACP (n-C16:0ACP) in the cytosol. Enoyl-[acyl-carrier-protein] reductase (NADPH) (n-C16:0) (EC 1.3.1.10), encoded by fabI.
- H+ + Nicotinamide adenine dinucleotide phosphate - reduced + Trans-Tetradec-2-enoyl-[acyl-carrier protein] → Myristoyl-ACP (n-C14:0ACP) + Nicotinamide adenine dinucleotide phosphate in the cytosol. Enoyl-[acyl-carrier-protein] reductase (NADPH) (n-C14:0) (EC 2.3.1.86), encoded by fabI.
- H+ + Nicotinamide adenine dinucleotide phosphate - reduced + Trans-Dodec-2-enoyl-[acyl-carrier protein] → Dodecanoyl-ACP (n-C12:0ACP) + Nicotinamide adenine dinucleotide phosphate in the cytosol. Enoyl-[acyl-carrier-protein] reductase (NADPH) (n-C12:0) (EC 2.3.1.86), encoded by fabI.
- H+ + Nicotinamide adenine dinucleotide phosphate - reduced + Trans-Dec-2-enoyl-[acyl-carrier protein] → Decanoyl-ACP (n-C10:0ACP) + Nicotinamide adenine dinucleotide phosphate in the cytosol. Enoyl-[acyl-carrier-protein] reductase (NADPH) (n-C10:0) (EC 2.3.1.86), encoded by fabI.
- Trans-Dec-2-enoyl-[acyl-carrier protein] ⇌ Cis-dec-3-enoyl-[acyl-carrier protein] (n-C10:1) in the cytosol. Trans-2-decenoyl-ACP isomerase, encoded by fabA.
- Cis-dec-3-enoyl-[acyl-carrier protein] (n-C10:1) + H+ + Malonyl-[acyl-carrier protein] → 3-oxo-cis-dodec-5-enoyl-[acyl-carrier protein] + Acyl carrier protein + CO2 in the cytosol. 3-oxoacyl-[acyl-carrier-protein] synthase (n-C12:1) (EC 2.3.1.41), encoded by fabB.
- 3-oxo-cis-dodec-5-enoyl-[acyl-carrier protein] + H+ + Nicotinamide adenine dinucleotide phosphate - reduced → (R)-3-hydroxy-cis-dodec-5-enoyl-[acyl-carrier protein] + Nicotinamide adenine dinucleotide phosphate in the cytosol. 3-oxoacyl-[acyl-carrier-protein] reductase (n-C12:1) (EC 1.1.1.100), encoded by fabG.
- (R)-3-hydroxy-cis-dodec-5-enoyl-[acyl-carrier protein] → H2O + Trans-3-cis-5-dodecenoyl-[acyl-carrier protein] in the cytosol. 3-hydroxyacyl-[acyl-carrier-protein] dehydratase (n-C12:1) (EC 4.2.1.61), encoded by fabZ or fabA.
- H+ + Nicotinamide adenine dinucleotide - reduced + Trans-3-cis-5-dodecenoyl-[acyl-carrier protein] → Cis-dodec-5-enoyl-[acyl-carrier protein] (n-C12:1) + Nicotinamide adenine dinucleotide in the cytosol. Enoyl-[acyl-carrier-protein] reductase (NADH) (n-C12:1) (EC 1.3.1.9), encoded by fabI.
- Cis-dodec-5-enoyl-[acyl-carrier protein] (n-C12:1) + H+ + Malonyl-[acyl-carrier protein] → 3-oxo-cis-myristol-7-eoyl-[acyl-carrier protein] + Acyl carrier protein + CO2 in the cytosol. 3-oxoacyl-[acyl-carrier-protein] synthase (n-C14:1) (EC 2.3.1.41), encoded by fabB.
- 3-oxo-cis-myristol-7-eoyl-[acyl-carrier protein] + H+ + Nicotinamide adenine dinucleotide phosphate - reduced → (R)-3-hydroxy-cis-myristol-7-eoyl-[acyl-carrier protein] + Nicotinamide adenine dinucleotide phosphate in the cytosol. 3-oxoacyl-[acyl-carrier-protein] reductase (n-C14:1) (EC 1.1.1.100), encoded by fabG.
- (R)-3-hydroxy-cis-myristol-7-eoyl-[acyl-carrier protein] → H2O + Trans-3-cis-7-myristoleoyl-[acyl-carrier protein] in the cytosol. 3-hydroxyacyl-[acyl-carrier-protein] dehydratase (n-C14:1) (EC 4.2.1.61), encoded by fabA or fabZ.
- H+ + Nicotinamide adenine dinucleotide - reduced + Trans-3-cis-7-myristoleoyl-[acyl-carrier protein] → Nicotinamide adenine dinucleotide + Cis-tetradec-7-enoyl-[acyl-carrier protein] (n-C14:1) in the cytosol. Enoyl-[acyl-carrier-protein] reductase (NADH) (n-C14:1) (EC 1.3.1.9), encoded by fabI.
- H+ + Nicotinamide adenine dinucleotide phosphate - reduced + Trans-3-cis-7-myristoleoyl-[acyl-carrier protein] → Nicotinamide adenine dinucleotide phosphate + Cis-tetradec-7-enoyl-[acyl-carrier protein] (n-C14:1) in the cytosol. Enoyl-[acyl-carrier-protein] reductase (NADPH) (n-C14:1) (EC 1.3.1.10), encoded by fabI.
- H+ + Nicotinamide adenine dinucleotide phosphate - reduced + Trans-3-cis-5-dodecenoyl-[acyl-carrier protein] → Cis-dodec-5-enoyl-[acyl-carrier protein] (n-C12:1) + Nicotinamide adenine dinucleotide phosphate in the cytosol. Enoyl-[acyl-carrier-protein] reductase (NADPH) (n-C12:1) (EC 1.3.1.10), encoded by fabI.
- H+ + Nicotinamide adenine dinucleotide phosphate - reduced + Trans-Oct-2-enoyl-[acyl-carrier protein] → Nicotinamide adenine dinucleotide phosphate + Octanoyl-ACP (n-C8:0ACP) in the cytosol. Enoyl-[acyl-carrier-protein] reductase (NADPH) (n-C8:0) (EC 2.3.1.86), encoded by fabI.
- H+ + Nicotinamide adenine dinucleotide phosphate - reduced + Trans-Hex-2-enoyl-[acyl-carrier protein] → Hexanoyl-ACP (n-C6:0ACP) + Nicotinamide adenine dinucleotide phosphate in the cytosol. Enoyl-[acyl-carrier-protein] reductase (NADPH) (n-C6:0) (EC 2.3.1.86), encoded by fabI.
- But-2-enoyl-[acyl-carrier protein] + H+ + Nicotinamide adenine dinucleotide phosphate - reduced → Butyryl-ACP (n-C4:0ACP) + Nicotinamide adenine dinucleotide phosphate in the cytosol. Enoyl-[acyl-carrier-protein] reductase (NADPH) (n-C4:0) (EC 2.3.1.86), encoded by fabI.
- 2 D-Alanine + ATP ⇌ ADP + D-Alanyl-D-alanine + H+ + Phosphate in the cytosol. D-alanine-D-alanine ligase (reversible) (EC 6.3.2.4), encoded by ddlA or ddlB.
- D-Alanyl-D-alanine + ATP + UDP-N-acetylmuramoyl-L-alanyl-D-gamma-glutamyl-meso-2,6-diaminopimelate → ADP + H+ + Phosphate + UDP-N-acetylmuramoyl-L-alanyl-D-glutamyl-meso-2,6-diaminopimeloyl-D-alanyl-D-alanine in the cytosol. UDP-N-acetylmuramoyl-L-alanyl-D-glutamyl-meso-2,6-diaminopimeloyl-D-alanyl-D-alanine synthetase (EC 6.3.2.10), encoded by murF.
- Undecaprenyl phosphate + UDP-N-acetylmuramoyl-L-alanyl-D-glutamyl-meso-2,6-diaminopimeloyl-D-alanyl-D-alanine → Undecaprenyl-diphospho-N-acetylmuramoyl-L-alanyl-D-glutamyl-meso-2,6-diaminopimeloyl-D-alanyl-D-alanine + UMP in the cytosol. Phospho-N-acetylmuramoyl-pentapeptide-transferase (meso-2,6-diaminopimelate) (EC 2.7.8.13), encoded by mraY.
- UDP-N-acetyl-D-glucosamine + Undecaprenyl-diphospho-N-acetylmuramoyl-L-alanyl-D-glutamyl-meso-2,6-diaminopimeloyl-D-alanyl-D-alanine → H+ + Undecaprenyl-diphospho-N-acetylmuramoyl-(N-acetylglucosamine)-L-ala-D-glu-meso-2,6-diaminopimeloyl-D-ala-D-ala + UDP in the cytosol. UDP-N-acetylglucosamine-N-acetylmuramyl-(pentapeptide)pyrophosphoryl-undecaprenol N-acetylglucosamine transferase (EC 2.4.1.227), encoded by murG.
- Ethanolamine → Acetaldehyde + Ammonium in the cytosol. Ethanolamine ammonia-lyase (EC 4.3.1.7), encoded by eutC and eutB.
- ATP [cytosol] + Coenzyme A [cytosol] + Decanoate (n-C10:0) [periplasm] + H+ [periplasm] → AMP [cytosol] + Decanoyl-CoA (n-C10:0CoA) [cytosol] + H+ [cytosol] + Diphosphate [cytosol]. Fatty-acid-CoA ligase (decanoate transport via vectoral Co-A coupling), encoded by fadD or fadK.
- Decanoyl-CoA (n-C10:0CoA) + H2O → Coenzyme A + Decanoate (n-C10:0) + H+ in the cytosol. Fatty-acid-CoA thioesterase (decanoate) (EC 3.1.2.2), encoded by tesB.
- ATP [cytosol] + Coenzyme A [cytosol] + Dodecanoate (n-C12:0) [periplasm] + H+ [periplasm] → AMP [cytosol] + Dodecanoyl-CoA (n-C12:0CoA) [cytosol] + H+ [cytosol] + Diphosphate [cytosol]. Fatty-acid-CoA ligase (dodecanoate transport via vectoral Co-A coupling), encoded by fadK or fadD.
- Dodecanoyl-CoA (n-C12:0CoA) + H2O → Coenzyme A + Dodecanoate (n-C12:0) + H+ in the cytosol. Fatty-acid-CoA thioesterase (dodecanoate) (EC 3.1.2.2), encoded by tesB.
- ATP [cytosol] + Coenzyme A [cytosol] + H+ [periplasm] + Tetradecanoate (n-C14:0) [periplasm] → AMP [cytosol] + H+ [cytosol] + Diphosphate [cytosol] + Tetradecanoyl-CoA (n-C14:0CoA) [cytosol]. Fatty-acid-CoA ligase (tetradecanoate transport via vectoral Co-A coupling), encoded by fadK or fadD.
- H2O + Tetradecanoyl-CoA (n-C14:0CoA) → Coenzyme A + H+ + Tetradecanoate (n-C14:0) in the cytosol. Fatty-acid-CoA thioesterase (tetradecanoate) (EC 3.1.2.2), encoded by tesB.
- ATP [cytosol] + Coenzyme A [cytosol] + H+ [periplasm] + Tetradecenoate (n-C14:1) [periplasm] → AMP [cytosol] + H+ [cytosol] + Diphosphate [cytosol] + Tetradecenoyl-CoA (n-C14:1CoA) [cytosol]. Fatty-acid-CoA ligase (tetradecenoate transport via vectoral Co-A coupling), encoded by fadK or fadD.
- H2O + Tetradecenoyl-CoA (n-C14:1CoA) → Coenzyme A + H+ + Tetradecenoate (n-C14:1) in the cytosol. Fatty-acid-CoA thioesterase (tetradecenoate), encoded by tesB.
- ATP [cytosol] + Coenzyme A [cytosol] + H+ [periplasm] + Hexadecanoate (n-C16:0) [periplasm] → AMP [cytosol] + H+ [cytosol] + Palmitoyl-CoA (n-C16:0CoA) [cytosol] + Diphosphate [cytosol]. Fatty-acid-CoA ligase (hexadecanoate transport via vectoral Co-A coupling), encoded by fadK or fadD.
- H2O + Palmitoyl-CoA (n-C16:0CoA) → Coenzyme A + H+ + Hexadecanoate (n-C16:0) in the cytosol. Fatty-acid-CoA thioesterase (hexadecanoate) (EC 3.1.2.2, 3.1.2.22), encoded by tesB.
- ATP [cytosol] + Coenzyme A [cytosol] + H+ [periplasm] + Hexadecenoate (n-C16:1) [periplasm] → AMP [cytosol] + H+ [cytosol] + Hexadecenoyl-CoA (n-C16:1CoA) [cytosol] + Diphosphate [cytosol]. Fatty-acid-CoA ligase (hexadecenoate transport via vectoral Co-A coupling), encoded by fadD or fadK.
- H2O + Hexadecenoyl-CoA (n-C16:1CoA) → Coenzyme A + H+ + Hexadecenoate (n-C16:1) in the cytosol. Fatty-acid-CoA thioesterase (hexadecenoate), encoded by tesB.
- ATP [cytosol] + Coenzyme A [cytosol] + H+ [periplasm] + Octadecanoate (n-C18:0) [periplasm] → AMP [cytosol] + H+ [cytosol] + Diphosphate [cytosol] + Stearoyl-CoA (n-C18:0CoA) [cytosol]. Fatty-acid-CoA ligase (octadecanoate transport via vectoral Co-A coupling), encoded by fadK or fadD.
- H2O + Stearoyl-CoA (n-C18:0CoA) → Coenzyme A + H+ + Octadecanoate (n-C18:0) in the cytosol. Fatty-acid-CoA thioesterase (octadecanoate) (EC 3.1.2.2), encoded by tesB.
- ATP [cytosol] + Coenzyme A [cytosol] + H+ [periplasm] + Octadecenoate (n-C18:1) [periplasm] → AMP [cytosol] + H+ [cytosol] + Octadecenoyl-CoA (n-C18:1CoA) [cytosol] + Diphosphate [cytosol]. Fatty-acid-CoA ligase (octadecenoate transport via vectoral Co-A coupling), encoded by fadD or fadK.
- H2O + Octadecenoyl-CoA (n-C18:1CoA) → Coenzyme A + H+ + Octadecenoate (n-C18:1) in the cytosol. Fatty-acid-CoA thioesterase (octadecenoate), encoded by tesB.
- ATP [cytosol] + Coenzyme A [cytosol] + H+ [periplasm] + Hexanoate (n-C6:0) [periplasm] → AMP [cytosol] + H+ [cytosol] + Hexanoyl-CoA (n-C6:0CoA) [cytosol] + Diphosphate [cytosol]. Fatty-acid-CoA ligase (hexanoate transport via vectoral Co-A coupling), encoded by fadD or fadK.
- H2O + Hexanoyl-CoA (n-C6:0CoA) → Coenzyme A + H+ + Hexanoate (n-C6:0) in the cytosol. Fatty-acid-CoA thioesterase (hexanoate), encoded by tesB.
- ATP [cytosol] + Coenzyme A [cytosol] + H+ [periplasm] + Octanoate (n-C8:0) [periplasm] → AMP [cytosol] + H+ [cytosol] + Octanoyl-CoA (n-C8:0CoA) [cytosol] + Diphosphate [cytosol]. Fatty-acid-CoA ligase (octanoate transport via vectoral Co-A coupling), encoded by fadD or fadK.
- H2O + Octanoyl-CoA (n-C8:0CoA) → Coenzyme A + H+ + Octanoate (n-C8:0) in the cytosol. Fatty-acid-CoA thioesterase (octanoate), encoded by tesB.
- Acetyl-CoA + D-Glucosamine 1-phosphate → N-Acetyl-D-glucosamine 1-phosphate + Coenzyme A + H+ in the cytosol. Glucosamine-1-phosphate N-acetyltransferase (EC 2.3.1.157, 2.3.1.4), encoded by glmU.
- N-Acetyl-D-glucosamine 1-phosphate + H+ + UTP → Diphosphate + UDP-N-acetyl-D-glucosamine in the cytosol. UDP-N-acetylglucosamine diphosphorylase (EC 2.7.7.23), encoded by glmU.
- UDP-N-acetyl-D-glucosamine + Undecaprenyl phosphate → UMP + Undecaprenyl diphospho N-acetyl-glucosamine in the cytosol. UDP-N-acetylglucosamine:undecaprenylphosphate N-acetylglucosamine -1-phosphate transferase, encoded by wecA.
- UDP-N-acetyl-D-mannosaminouronate + Undecaprenyl diphospho N-acetyl-glucosamine → H+ + UDP + Undecaprenyl-diphospho-N-acetylglucosamine-N-acetylmannosaminuronate in the cytosol. UDP-N-acetyl-D-mannosaminuronic acid transferase (EC 2.4.1.180), encoded by rffM.
- DTDP-4-acetamido-4,6-dideoxy-D-galactose + Undecaprenyl-diphospho-N-acetylglucosamine-N-acetylmannosaminuronate → DTDP + H+ + Undecaprenyl-diphospho N-acetylglucosamine-N-acetylmannosaminuronate-N-acetamido-4,6-dideoxy-D-galactose in the cytosol. DTDP-N-4-acetamido-4,6-dideoxy-D-galactose transferase (EC 2.4.1.325), encoded by wecF.
- UDP-N-acetyl-D-glucosamine ⇌ UDP-N-acetyl-D-mannosamine in the cytosol. UDP-N-acetylglucosamine 2-epimerase (EC 5.1.3.14), encoded by wecB.
- H2O + 2 Nicotinamide adenine dinucleotide + UDP-N-acetyl-D-mannosamine → 3 H+ + 2 Nicotinamide adenine dinucleotide - reduced + UDP-N-acetyl-D-mannosaminouronate in the cytosol. UDP-N-acetyl-D-mannosamine oxidoreductase (EC 1.1.1.336), encoded by wecC.
- Phosphoenolpyruvate + UDP-N-acetyl-D-glucosamine → Phosphate + UDP-N-acetyl-3-O-(1-carboxyvinyl)-D-glucosamine in the cytosol. UDP-N-acetylglucosamine 1-carboxyvinyltransferase (EC 2.5.1.7), encoded by murA.
- H+ + Nicotinamide adenine dinucleotide phosphate - reduced + UDP-N-acetyl-3-O-(1-carboxyvinyl)-D-glucosamine → Nicotinamide adenine dinucleotide phosphate + UDP-N-acetylmuramate in the cytosol. UDP-N-acetylenolpyruvoylglucosamine reductase (EC 1.3.1.98), encoded by murB.
- L-Alanine + ATP + UDP-N-acetylmuramate → ADP + H+ + Phosphate + UDP-N-acetylmuramoyl-L-alanine in the cytosol. UDP-N-acetylmuramoyl-L-alanine synthetase (EC 6.3.2.8), encoded by murC.
- ATP + D-Glutamate + UDP-N-acetylmuramoyl-L-alanine → ADP + H+ + Phosphate + UDP-N-acetylmuramoyl-L-alanyl-D-glutamate in the cytosol. UDP-N-acetylmuramoyl-L-alanyl-D-glutamate synthetase (EC 6.3.2.9), encoded by murD.
- Meso-2,6-Diaminoheptanedioate + ATP + UDP-N-acetylmuramoyl-L-alanyl-D-glutamate → ADP + H+ + Phosphate + UDP-N-acetylmuramoyl-L-alanyl-D-gamma-glutamyl-meso-2,6-diaminopimelate in the cytosol. UDP-N-acetylmuramoyl-L-alanyl-D-glutamyl-meso-2,6-diaminopimelate synthetase (EC 6.3.2.13), encoded by murE.
- DTTP + D-Glucose 1-phosphate + H+ → DTDPglucose + Diphosphate in the cytosol. Glucose-1-phosphate thymidylyltransferase (EC 2.7.7.24), encoded by rfbA or rffH.
- DTDPglucose → DTDP-4-dehydro-6-deoxy-D-glucose + H2O in the cytosol. DTDPglucose 4,6-dehydratase (EC 4.2.1.46), encoded by rffG or rfbB.
- DTDP-4-dehydro-6-deoxy-D-glucose + L-Glutamate → 2-Oxoglutarate + DTDP-4-amino-4,6-dideoxy-D-galactose in the cytosol. DTDP-4-amino-4,6-dideoxy-D-glucose transaminase (EC 2.6.1.59), encoded by wecE.
- Acetyl-CoA + DTDP-4-amino-4,6-dideoxy-D-galactose → Coenzyme A + DTDP-4-acetamido-4,6-dideoxy-D-galactose + H+ in the cytosol. DTDP-4-amino-4,6-dideoxy-D-glucose acetyltransferase (EC 2.3.1.210), encoded by rffC.
- DTDP-4-dehydro-6-deoxy-D-glucose → DTDP-4-dehydro-6-deoxy-L-mannose in the cytosol. DTDP-4-dehydrorhamnose 3,5-epimerase (EC 5.1.3.13), encoded by rfbC.
- DTDP-4-dehydro-6-deoxy-L-mannose + H+ + Nicotinamide adenine dinucleotide phosphate - reduced → DTDP-L-rhamnose + Nicotinamide adenine dinucleotide phosphate in the cytosol. DTDP-4-dehydrorhamnose reductase (EC 1.1.1.133), encoded by rfbD.
- D-Glucose 1-phosphate + H+ + UTP → Diphosphate + UDPglucose in the cytosol. UTP-glucose-1-phosphate uridylyltransferase (irreversible) (EC 2.7.7.64, 2.7.7.9), encoded by galU.
- H2O + 2 Nicotinamide adenine dinucleotide + UDPglucose → 3 H+ + 2 Nicotinamide adenine dinucleotide - reduced + UDP-D-glucuronate in the cytosol. UDPglucose 6-dehydrogenase (EC 1.1.1.22), encoded by ugd.
- D-Fructose 6-phosphate + L-Glutamine → D-Glucosamine 6-phosphate + L-Glutamate in the cytosol. Glutamine-fructose-6-phosphate transaminase (EC 2.6.1.16), encoded by glmS.
- D-Glucosamine 1-phosphate ⇌ D-Glucosamine 6-phosphate in the cytosol. Phosphoglucosamine mutase (EC 5.4.2.10), encoded by glmM.
- D-Glutamate ⇌ L-Glutamate in the cytosol. Glutamate racemase (EC 5.1.1.3), encoded by murI.
- H2O + 1D-myo-Inositol 1-phosphate → Myo-Inositol + Phosphate in the cytosol. Myo-inositol 1-phosphatase (EC 3.1.3.25), encoded by suhB.
- H2O + Undecaprenyl diphosphate → H+ + Phosphate + Undecaprenyl phosphate in the cytosol. Undecaprenyl-diphosphatase, encoded by ybjG or pgpB or bacA.
- H2O + Undecaprenyl diphosphate → H+ + Phosphate + Undecaprenyl phosphate in the periplasm. Undecaprenyl-diphosphatase (periplasm), encoded by pgpB or bacA or ybjG.
- UDPgalactose → UDP-D-galacto-1,4-furanose in the cytosol. UDPgalactopyranose mutase (EC 5.4.99.9), encoded by glf.
- GDP-4-dehydro-6-deoxy-D-mannose → GDP-4-oxo-L-fucose in the cytosol. GDP-4-dehydro-6-deoxy-D-mannose epimerase (EC 5), encoded by fcl.
- GDP-4-oxo-L-fucose + H+ + Nicotinamide adenine dinucleotide phosphate - reduced → GDP-L-fucose + Nicotinamide adenine dinucleotide phosphate in the cytosol. GDP-4-oxo-L-fucose reductase (EC 1.1.1.271), encoded by fcl.
- GDP-D-mannose + H2O → GDP + H+ + D-Mannose in the cytosol. GDP-mannose mannosyl hydrolase, encoded by gmm.
- GDP-D-mannose + H2O → GMP + 2 H+ + D-Mannose 1-phosphate in the cytosol. GDP-mannose phyrophosphatase (EC 3.6.1.-, 3.6.1.21), encoded by nudK.
- GDP + H+ + D-Mannose 1-phosphate → GDP-D-mannose + Phosphate in the cytosol. Mannose-1-phosphate guanylyltransferase (GDP) (EC 2.7.7.22), encoded by cpsB.
- GDP-D-mannose → GDP-4-dehydro-6-deoxy-D-mannose + H2O in the cytosol. GDP-D-mannose dehydratase (EC 4.2.1.47), encoded by gmd.

Genes: fabA, fabZ, fabG, fabB, fabF, aas, acpP, wecF, wecA, rffM, ddlA, ddlB, fabI, eutC, eutB, acpH, tesB, fadD, fadK, glmU, rfbA, rffH, galU, fcl, gmm, nudK, glmS, murI, gmd, cpsB, suhB, mraY, glmM, rffC, wecE, rfbC, rfbD, rffG, rfbB, murE, wecC, wecB, murA, murG, murD, murC, murB, ybjG, pgpB, bacA, glf, ugd, murF

Subsystem: Cell Envelope Biosynthesis